One subsystem of Path2Models BMID000000141836, a genome-scale metabolic model of Bacillus subtilis (strain 168): 9 reactions and 5 genes.
The model assigns no subsystems; reactions are grouped by the KEGG pathway of their KEGG reaction, so a group may be only a fragment of its pathway. Arrows are two-way because the pipeline did not curate directions.

- H(+) + ATP + flavin mononucleotide <=> diphosphate(3-) + FAD in the intracellular. ATP:FMN adenylyltransferase (EC 2.7.7.2), encoded by ribC.
- 3 H2O + GTP <=> 2 H(+) + diphosphate(3-) + formate + 2,5-diamino-4-hydroxy-6-(5-phosphonatoribosylamino)pyrimidine(3-) in the intracellular. GTP 7,8-8,9-dihydrolase (diphosphate-forming) (EC 3.5.4.25), encoded by ribBA.
- H(+) + H2O + 2,5-diamino-4-hydroxy-6-(5-phosphonatoribosylamino)pyrimidine(3-) <=> NH4(+) + 5-amino-6-(5-phospho-D-ribosylamino)uracil in the intracellular. 2,5-Diamino-6-hydroxy-4-(5-phosphoribosylamino)-pyrimidine 2-aminohydrolase (EC 3.5.4.26), encoded by ribD.
- H(+) + 5-amino-6-(5-phospho-D-ribosylamino)uracil + NADPH <=> 5-amino-6-(5-phospho-D-ribitylamino)uracil + NADP(+) in the intracellular. 5-amino-6-(5-phosphoribitylamino)uracil:NADP+ 1'-oxidoreductase (EC 1.1.1.193), encoded by ribD.
- H(+) + 1-deoxy-L-glycero-tetrulose 4-phosphate + formate <=> D-ribulose 5-phosphate(2-) in the intracellular. D-ribulose 5-phosphate formate-lyase (L-3,4-dihydroxybutan-2-one 4-phosphate-forming) (EC 4.1.99.12), encoded by ribBA.
- H(+) + flavin mononucleotide + ADP <=> riboflavin + ATP in the intracellular. ATP:riboflavin 5'-phosphotransferase (EC 2.7.1.26), encoded by ribC.
- H(+) + riboflavin + 5-amino-6-(D-ribitylamino)uracil <=> H(+) + 2 6,7-dimethyl-8-(1-D-ribityl)lumazine in the intracellular. 6,7-Dimethyl-8-(1-D-ribityl)lumazine:6,7-dimethyl-8-(1-D-ribityl)lumazine 2,3-butanediyltransferase (EC 2.5.1.9), encoded by ribE.
- H(+) + 6,7-dimethyl-8-(1-D-ribityl)lumazine + 2 H2O + phosphate <=> H(+) + 1-deoxy-L-glycero-tetrulose 4-phosphate + 5-amino-6-(D-ribitylamino)uracil in the intracellular. 5-amino-6-(D-ribitylamino)uracil butanedionetransferase (EC 2.5.1.78, 2.5.1.9), encoded by ribH.
- H(+) + CDP + flavin mononucleotide <=> riboflavin + CTP(3-) in the intracellular. CTP:riboflavin 5'-phosphotransferase (EC 2.7.1.161), encoded by ribC.

Subsystem: Riboflavin metabolism